JX_bin_10_pep (JianfengLiu1/Biohydrogen_GEMs_iMeta): Methionine Metabolism
Organism: an organism or community that the file does not name
20 reactions and 10 genes.
The model file names no subsystems; reactions are grouped by the subsystem or pathway that their identifiers have in BiGG, VMH, KEGG or MetaCyc, so a group may be only a fragment of its pathway.

1. Homoserine O trans acetylase, EC 2.3.1.31
   Acetyl-CoA + L-Homoserine => O Acetyl L homoserine + CoA  (cytosol)
   Genes: JX_bin_10_GM000747

2. O acetylhomoserine  thiol  lyase, EC 2.5.1.49
   O Acetyl L homoserine + Methanethiol => Acetate + H+ + L-Methionine  (cytosol)
   Genes: JX_bin_10_GM000748

3. HCYSS2
   Acetate + H+ + L-Homocysteine + Sulfite + Oxidized thioredoxin => O Acetyl L homoserine + Reduced thioredoxin + Thiosulfate  (cytosol)

4. O acetylhomoserine  thiol  lyase, EC 2.5.1.49
   O Acetyl L homoserine + Hydrogen sulfide => Acetate + H+ + L-Homocysteine  (cytosol)
   Genes: JX_bin_10_GM000748

5. Adenosylhomocysteinase, EC 3.3.1.1
   S-Adenosyl-L-homocysteine + H2O <=> Adenosine + L-Homocysteine  (cytosol)
   Genes: JX_bin_10_GM000667

6. Homocysteine S-methyltransferase, EC 2.1.1.10
   S-Adenosyl-L-methionine + L-Homocysteine => S-Adenosyl-L-homocysteine + H+ + L-Methionine  (cytosol)
   Genes: JX_bin_10_GM001145

7. S-adenosylhomocysteine nucleosidase, EC 3.2.2.9
   S-Adenosyl-L-homocysteine + H2O => Adenine + S-Ribosyl-L-homocysteine  (cytosol)
   Genes: JX_bin_10_GM000667

8. S-ribosylhomocysteine cleavage enzyme, EC 4.4.1.21
   S-Ribosyl-L-homocysteine => 4,5-dihydroxy-2,3-pentanedione + L-Homocysteine  (cytosol)
   Genes: JX_bin_10_GM000664

9. 4,5-dihydroxy-2,3-pentanedione cyclization (spontaneous)
   4,5-dihydroxy-2,3-pentanedione => (2R,4S)-2-methyl-2,4-dihydroxydihydrofuran-3-one  (cytosol)
   Genes: none (spontaneous)

10. (2R,4S)-2-methyl-2,3,3,4-tetrahydroxytetrahydrofuran synthesis (spontaneous)
   H2O + (2R,4S)-2-methyl-2,4-dihydroxydihydrofuran-3-one => (2R,4S)-2-methyl-2,3,3,4-tetrahydroxytetrahydrofuran  (cytosol)
   Genes: none (spontaneous)

11. Methionine synthase, EC 2.1.1.13
   5-Methyltetrahydrofolate + L-Homocysteine => L-Methionine + 5,6,7,8-Tetrahydrofolate  (cytosol)

12. Methionine adenosyltransferase, EC 2.5.1.6
   ATP + H2O + L-Methionine => S-Adenosyl-L-methionine + Phosphate + Diphosphate  (cytosol)
   Genes: JX_bin_10_GM000713

13. Methionine g lyase, EC 4.4.1.11
   H2O + L-Methionine => 2-Oxobutanoate + Methanethiol + Ammonium  (cytosol)

14. Methionine oxidation (spontaneous)
   Hydrogen peroxide + L-Methionine => H2O + L-Methionine Sulfoxide  (cytosol)
   Genes: none (spontaneous)

15. L-methionine-S-oxide reductase, EC 1.8.4.13, 1.8.4.14
   L-Methionine Sulfoxide + Reduced thioredoxin => H2O + L-Methionine + Oxidized thioredoxin  (cytosol)
   Genes: JX_bin_10_GM000219 or JX_bin_10_GM000474 or JX_bin_10_GM001005 or (JX_bin_10_GM000474 and JX_bin_10_GM001005)

16. Methionine oxidation 2 (spontaneous)
   Hydrogen peroxide + L-Methionine => H2O + L-methionine-R-sulfoxide  (cytosol)
   Genes: none (spontaneous)

17. L-methionine-R-sulfoxide reductase, EC 1.8.4.14
   L-methionine-R-sulfoxide + Reduced thioredoxin => H2O + L-Methionine + Oxidized thioredoxin  (cytosol)
   Genes: JX_bin_10_GM000219 or JX_bin_10_GM000474

18. Homoserine O-succinyltransferase, EC 2.3.1.46
   L-Homoserine + Succinyl-CoA => CoA + O-Succinyl-L-homoserine  (cytosol)
   Genes: JX_bin_10_GM000747

19. O-succinylhomoserine lyase (L-cysteine), EC 2.5.1.48
   L-Cysteine + O-Succinyl-L-homoserine => L-Cystathionine + H+ + Succinate  (cytosol)
   Genes: JX_bin_10_GM000748

20. Cystathionine b-lyase, EC 4.4.1.8
   L-Cystathionine + H2O => L-Homocysteine + Ammonium + Pyruvate  (cytosol)
   Genes: JX_bin_10_GM000709

Genes: JX_bin_10_GM000667, JX_bin_10_GM000748, JX_bin_10_GM000709, JX_bin_10_GM001145, JX_bin_10_GM000747, JX_bin_10_GM000713, JX_bin_10_GM000219, JX_bin_10_GM000474, JX_bin_10_GM001005, JX_bin_10_GM000664